Amino sugar and nucleotide sugar metabolism in Bacteroides sp. CAG:770
Subsystem of 1262751.0 (lanl/friendlyNets), a genome-scale metabolic model of Bacteroides sp. CAG:770. It holds 8 reactions and 7 genes.
The model file names no subsystems; reactions are grouped by the subsystem or pathway that their identifiers have in BiGG, VMH, KEGG or MetaCyc, so a group may be only a fragment of its pathway.

1. N-acetylmuramate 6-phosphate hydro-lyase (N-acetyl-D-glucosamine 6-phosphate forming), EC 4.2.1.126
   MurNAc 6-phosphate + H2O <=> D-Lactate + N-Acetyl-D-glucosamine 6-phosphate + H+  (cytosol)
   Genes: CDC64128.1

2. UDP-N-acetylmuramate:NADP+ oxidoreductase, EC 1.1.1.158, 1.3.1.98
   NADP + UDP-MurNAc <=> UDP-N-acetylglucosamine enolpyruvate + NADPH + H+  (cytosol)
   Genes: CDC64124.1

3. N-acetyl-D-glucosamine 2-epimerase, EC 2.7.1.59, 5.1.3.8
   N-Acetyl-D-glucosamine <=> N-Acetyl-D-mannosamine  (cytosol)
   Genes: CDC65021.1

4. D-Glucosamine 1-phosphate 1,6-phosphomutase, EC 5.4.2.10
   D-Glucosamine1-phosphate <=> D-Glucosamine phosphate  (cytosol)
   Genes: CDC65618.1

5. D-glucosamine-6-phosphate aminohydrolase (ketol isomerizing), EC 3.5.99.6
   D-Glucosamine phosphate + H2O => NH3 + D-fructose-6-phosphate  (cytosol)
   Genes: CDC66186.1 or CDC66184.1

6. Acetyl-CoA:D-glucosamine-1-phosphate N-acetyltransferase, EC 2.3.1.157
   Acetyl-CoA + D-Glucosamine1-phosphate => N-Acetyl-D-glucosamine1-phosphate + CoA + H+  (cytosol)

7. UTP:N-acetyl-alpha-D-glucosamine-1-phosphate uridylyltransferase, EC 2.7.7.23
   UTP + N-Acetyl-D-glucosamine1-phosphate => PPi + UDP-N-acetylglucosamine  (cytosol)

8. Phosphoenolpyruvate:UDP-N-acetyl-D-glucosamine 1-carboxyvinyl-transferase, EC 2.5.1.7
   UDP-N-acetylglucosamine + Phosphoenolpyruvate => Phosphate + UDP-N-acetylglucosamine enolpyruvate  (cytosol)
   Genes: CDC64125.1